Reactions with no subsystem in Leptospira interrogans serogroup Icterohaemorrhagiae serovar Lai (strain 56601) (part 5 of 5)
Subsystem of Path2Models BMID000000141832, a genome-scale metabolic model of Leptospira interrogans serogroup Icterohaemorrhagiae serovar Lai (strain 56601). It holds 662 reactions and 433 genes.

534. MNXR21687_i, EC 2.4.2.1
   5'-deoxy-5'-fluoroadenosine + phosphate <=> 5-fluoro-5-deoxy-D-ribose-1-phosphate + adenine  (intracellular)
   Genes: MetaCyc_GJBB_3366_MONOMER

535. MNXR21667_i, EC 2.4.2.1
   5'-chloro-5'-deoxyadenosine + phosphate <=> 5-chloro-5-deoxyribose 1-phosphate + adenine  (intracellular)
   Genes: MetaCyc_GJBB_3366_MONOMER

536. MNXR63158_i, EC 2.5.1.18
   glutathione + 4-hydroxynon-2-enal <=> 4-hydroxy-2-nonenal-glutathione conjugate  (intracellular)
   Genes: MetaCyc_GJBB_1706_MONOMER or MetaCyc_GJBB_2141_MONOMER or MetaCyc_GJBB_2677_MONOMER

537. MNXR61974_i, EC 2.5.1.18
   H(+) + 2,4-dinitrophenyl-S-glutathione + Cl(-) <=> 1-chloro-2,4-dinitrobenzene + glutathione  (intracellular)
   Genes: MetaCyc_GJBB_1706_MONOMER or MetaCyc_GJBB_2141_MONOMER or MetaCyc_GJBB_2677_MONOMER

538. MNXR24306_i, EC 3.1.26.12
   a polycistronic tRNA precursor <=> a polycistronic tRNA precursor + a tRNA precursor with a 5' extension and a long 3' trailer  (intracellular)

539. MNXR20332_i, EC 5.3.3.8
   a cis-3-enoyl-CoA <=> a trans-2-enoyl-CoA  (intracellular)

540. MNXR22911_i, EC 4.2.1.119
   H2O + a trans-2-enoyl-CoA <=> a (3R)-3-hydroxyacyl-CoA  (intracellular)
   Genes: MetaCyc_GJBB_65_MONOMER or MetaCyc_GJBB_744_MONOMER or MetaCyc_GJBB_833_MONOMER or MetaCyc_GJBB_1841_MONOMER or MetaCyc_GJBB_2145_MONOMER or MetaCyc_GJBB_2685_MONOMER or MetaCyc_GJBB_2907_MONOMER

541. MNXR22956_i, EC 4.2.1.17
   a cis-2-enoyl-CoA + H2O <=> a (3R)-3-hydroxyacyl-CoA  (intracellular)
   Genes: MetaCyc_GJBB_65_MONOMER or MetaCyc_GJBB_744_MONOMER or MetaCyc_GJBB_833_MONOMER or MetaCyc_GJBB_1841_MONOMER or MetaCyc_GJBB_2685_MONOMER or MetaCyc_GJBB_2907_MONOMER

542. fluoroacetaldehyde:L-threonine aldehydetransferase (MNXR8202_i), EC 2.2.1.8
   4-fluoro-L-threonine zwitterion + acetaldehyde <=> L-threonine zwitterion + fluoroacetaldehyde  (intracellular)

543. MNXR1047_i, EC 1.11.1.6
   2 H2O + acetaldehyde <=> hydrogen peroxide + ethanol  (intracellular)
   Genes: MetaCyc_GJBB_1490_MONOMER

544. MNXR23435_i, EC 3.1.3.1
   ethanol + phosphate <=> ethyl phosphate(2-) + H2O  (intracellular)
   Genes: MetaCyc_GJBB_3364_MONOMER

545. 3-isopropylmalate dehydratase (MNXR6217_i), EC 4.2.1.33
   (2S)-2-isopropylmalate(2-) <=> (2R,3S)-3-isopropylmalate(2-)  (intracellular)
   Genes: LA_2095 or LA_2096 or MetaCyc_GJBB_1693_MONOMER or MetaCyc_GJBB_1694_MONOMER

546. MNXR22117_i, EC 3.2.1.23
   H2O + XLXG xyloglucan oligosaccharide <=> beta-D-galactose + XXXG xyloglucan oligosaccharide  (intracellular)
   Genes: MetaCyc_GJBB_31_MONOMER

547. MNXR22118_i, EC 3.2.1.23
   2 H2O + XLLG xyloglucan oligosaccharide <=> 2 beta-D-galactose + XXXG xyloglucan oligosaccharide  (intracellular)
   Genes: MetaCyc_GJBB_31_MONOMER

548. MNXR61892_i, EC 3.2.1.108, 3.2.1.23
   H2O + alpha-lactose <=> beta-D-glucose + beta-D-galactose  (intracellular)
   Genes: MetaCyc_GJBB_31_MONOMER

549. 3-Ketolactose galactohydrolase (MNXR59713_i), EC 3.2.1.23
   H2O + 3'-ketolactose <=> beta-D-glucose + 3-keto-beta-D-galactose  (intracellular)
   Genes: MetaCyc_GJBB_31_MONOMER

550. MNXR20123_i, EC 3.2.1.22
   H2O + beta-melibiose <=> beta-D-glucose + alpha-D-galactose  (intracellular)
   Genes: MetaCyc_GJBB_2357_MONOMER

551. MNXR19762_i, EC 3.2.1.33
   beta-D-glucose + a debranched limit dextrin <=> a limit dextrin with short branches + H2O  (intracellular)

552. MNXR63669_i, EC 2.4.1.25
   limit dextrin <=> a limit dextrin with short branches  (intracellular)
   Genes: MetaCyc_GJBB_1169_MONOMER

553. MNXR39730_i, EC 2.4.1.25
   beta-D-glucose + alpha-maltotetraose <=> alpha-maltotriose + beta-maltose  (intracellular)

554. MNXR39720_i, EC 3.2.1.20
   H2O + alpha-maltotriose <=> beta-maltose + alpha-D-glucose  (intracellular)
   Genes: MetaCyc_GJBB_2378_MONOMER

555. MNXR62020_i, EC 3.2.1.20
   H2O + alpha-D-glucose <=> alpha-D-glucose + alpha-D-glucose  (intracellular)
   Genes: MetaCyc_GJBB_2378_MONOMER

556. MNXR14493_i, EC 3.2.1.107, 3.2.1.20, 3.2.1.22, 3.2.1.48, 3.2.1.84
   H2O + alpha-maltose <=> 2 alpha-D-glucose  (intracellular)
   Genes: MetaCyc_GJBB_2378_MONOMER

557. MNXR63885_i, EC 2.4.1.1
   phosphate + alpha-D-glucose <=> alpha-D-glucose 1-phosphate(2-) + alpha-D-glucose  (intracellular)
   Genes: MetaCyc_GJBB_1959_MONOMER

558. MNXR37839_i, EC 2.4.1.1
   alpha-D-glucose 1-phosphate(2-) <=> a debranched limit dextrin + phosphate  (intracellular)
   Genes: MetaCyc_GJBB_1959_MONOMER

559. MNXR63884_i, EC 3.2.1.33
   H2O + limit dextrin <=> alpha-maltotetraose + a debranched limit dextrin  (intracellular)

560. MNXR37145_i, EC 2.4.1.1
   alpha-maltotetraose + alpha-D-glucose 1-phosphate(2-) <=> glycogen + phosphate  (intracellular)
   Genes: MetaCyc_GJBB_1959_MONOMER

561. MNXR61973_i, EC 2.4.1.1
   limit dextrin + alpha-D-glucose 1-phosphate(2-) <=> glycogen + phosphate  (intracellular)
   Genes: MetaCyc_GJBB_1959_MONOMER

562. MNXR39737_i, EC 2.4.1.1
   alpha-maltotriose + alpha-D-glucose 1-phosphate(2-) <=> alpha-maltotetraose + phosphate  (intracellular)
   Genes: MetaCyc_GJBB_1959_MONOMER

563. MNXR37560_i, EC 2.4.1.1
   a linear malto-oligosaccharide + phosphate <=> a linear malto-oligosaccharide + alpha-D-glucose 1-phosphate(2-)  (intracellular)
   Genes: MetaCyc_GJBB_1959_MONOMER

564. MNXR37629_i, EC 2.4.1.1
   a long-linear glucan + phosphate <=> a long-linear glucan + alpha-D-glucose 1-phosphate(2-)  (intracellular)
   Genes: MetaCyc_GJBB_1959_MONOMER

565. MNXR37313_i
   beta-D-glucose 1-phosphate(2-) <=> alpha-D-glucose 1-phosphate(2-)  (intracellular)

566. 1,4-alpha-D-Glucan:orthophosphate alpha-D-glucosyltransferase (MNXR59286_i), EC 2.4.1.1
   linear maltodextrin + phosphate <=> linear maltodextrin + alpha-D-glucose 1-phosphate(2-)  (intracellular)
   Genes: MetaCyc_GJBB_1959_MONOMER

567. MNXR20373_i, EC 2.7.1.6
   H(+) + alpha-D-galactose 1-phosphate(2-) + ADP <=> ATP + alpha-D-galactose  (intracellular)
   Genes: MetaCyc_GJBB_3083_MONOMER

568. MNXR21524_i, EC 3.2.1.22
   stachyose + H2O <=> alpha-D-galactose + raffinose  (intracellular)
   Genes: MetaCyc_GJBB_2357_MONOMER

569. MNXR6513_i, EC 3.2.1.-, 3.2.1.22
   H2O + raffinose <=> sucrose + alpha-D-galactose  (intracellular)
   Genes: MetaCyc_GJBB_2357_MONOMER

570. MNXR62547_i, EC 3.2.1.22
   A + alpha-D-galactose <=> H2O + alpha-D-galactoside  (intracellular)
   Genes: MetaCyc_GJBB_2357_MONOMER

571. MNXR22116_i, EC 3.2.1.23
   H2O + XXLG xyloglucan oligosaccharide <=> beta-D-galactose + XXXG xyloglucan oligosaccharide  (intracellular)
   Genes: MetaCyc_GJBB_31_MONOMER

572. MNXR61701_i, EC 3.2.1.23
   H2O + a beta-D-galactoside <=> beta-D-galactose + a non galactosylated galactose acceptor  (intracellular)
   Genes: MetaCyc_GJBB_31_MONOMER

573. MNXR63914_i, EC 3.2.1.-
   alpha-lactose <=> beta-(1->6)-galactobiose  (intracellular)
   Genes: MetaCyc_GJBB_31_MONOMER

574. MNXR20037_i, EC 5.3.3.14
   a cis-Δ3-decenoyl-[acp] <=> a trans-Δ2-decenoyl-[acp]  (intracellular)

575. MNXR30633_i, EC 3.5.1.90
   H2O + adenosylcobinamide <=> 1-amino-propan-2-ol + adenosylcobyrate  (intracellular)
   Genes: MetaCyc_GJBB_3582_MONOMER

576. MNXR61727_i, EC 3.2.1.8
   H2O + a (1→4)-β-D-xylan <=> xylotetraose  (intracellular)
   Genes: MetaCyc_GJBB_3536_MONOMER

577. MNXR61705_i, EC 3.2.1.37
   H2O + xylotetraose <=> beta-D-xylose  (intracellular)

578. MNXR20822_i, EC 2.3.1.-
   a (R)-3-hydroxycerotoyl-[acp] <=> a trans-hexacos-2-enoyl-[acp] + H2O  (intracellular)

579. MNXR49579_i, EC 3.2.1.-
   H2O + xyloglucan <=> a xyloglucan cellotetraose  (intracellular)

580. 4-hydroxy-3-methoxycinnamoyl-sugar hydrolase (MNXR60385_i), EC 3.1.1.73
   2 H(+) + Polysaccharide + ferulate <=> feruloyl-polysaccharide + H2O  (intracellular)

581. MNXR9339_i, EC 3.1.3.73
   H2O + adenosylcobalamin 5'-phosphate <=> adenosylcobalamin + phosphate  (intracellular)
   Genes: MetaCyc_GJBB_3330_MONOMER

582. MNXR19906_i, EC 3.4.21.88
   cleaved repressor LexA <=> repressor LexA  (intracellular)
   Genes: MetaCyc_GJBB_1151_MONOMER

583. MNXR24544_i, EC 2.3.1.-
   a (R)-3-hydroxylignoceroyl-[acp] <=> a trans-tetracos-2-enoyl-[acp] + H2O  (intracellular)

584. MNXR24494_i, EC 2.3.1.-
   a (R)-3-hydroxyarachidoyl-[acp] <=> a trans-eicos-2-enoyl-[acp] + H2O  (intracellular)

585. MNXR63873_i, EC 2.7.7.-
   single-stranded DNA <=> a short RNA Segment  (intracellular)
   Genes: MetaCyc_GJBB_1814_MONOMER

586. MNXR20028_i, EC 4.2.99.18
   a 3'-terminal unsaturated sugar + a 5'-phosphopolynucleotide <=> a DNA containing abasic site  (intracellular)
   Genes: MetaCyc_GJBB_1754_MONOMER

587. MNXR62348_i, EC 3.4.16.4
   a peptidoglycan dimer (meso-diaminopimelate containing) + 2 H2O <=> a peptidoglycan with D,D cross-links (meso-diaminopimelate containing) + 2 D-alanine zwitterion + Undecaprenyl diphosphate  (intracellular)
   Genes: MetaCyc_GJBB_3129_MONOMER

588. MNXR62358_i, EC 3.4.16.4
   H(+) + a peptidoglycan with D,D cross-link (E. faecium) + 4 D-alanine zwitterion + Undecaprenyl diphosphate <=> 2 a peptidoglycan dimer (E. faeciums) + 3 H2O  (intracellular)
   Genes: MetaCyc_GJBB_3129_MONOMER

589. MNXR62278_i, EC 3.4.16.4
   H(+) + a peptidoglycan with D,D cross-link (S. aureus) + 4 D-alanine zwitterion + Undecaprenyl diphosphate <=> 2 a peptidoglycan dimer (S. aureus) + 3 H2O  (intracellular)
   Genes: MetaCyc_GJBB_3129_MONOMER

590. MNXR35070_i, EC 3.4.17.14
   D-alanine zwitterion + UDP-N-acetylmuramoyl-L-alanyl-γ-D-glutamyl-L-lysyl-D-alanine <=> UDP-N-acetylmuramoyl-L-alanyl-gamma-D-glutamyl-L-lysyl-D-alanyl-D-alanine(3-) + H2O  (intracellular)
   Genes: MetaCyc_GJBB_3129_MONOMER

591. MNXR26369_i, EC 6.3.2.10
   H(+) + UDP-N-acetylmuramoyl-L-alanyl-gamma-D-glutamyl-L-lysyl-D-alanyl-D-alanine(3-) + ADP + phosphate <=> ATP + D-alanyl-D-alanine + UDP-N-acetylmuramoyl-L-alanyl-D-gamma-glutamyl-L-lysine(3-)  (intracellular)
   Genes: MetaCyc_GJBB_1168_MONOMER

592. MNXR36198_i, EC 2.7.8.13
   UDP-N-acetylmuramoyl-L-alanyl-gamma-D-glutamyl-L-lysyl-D-alanyl-D-alanine(3-) + ditrans,octacis-undecaprenyl phosphate <=> undecaprenyldiphosphonato-N-acetylmuramoyl-L-alanyl-D-gamma-glutamyl-L-lysyl-D-alanyl-D-alanine + UMP(2-)  (intracellular)
   Genes: MetaCyc_GJBB_1649_MONOMER

593. MNXR37391_i, EC 2.7.8.13
   ditrans,octacis-undecaprenyl phosphate + UDP-N-acetylmuramoyl-L-alanyl-γ-D-glutamyl-L-lysyl-D-alanine <=> N-acetylmuramoyl-L-alanyl-γ-D-glutamyl-L-lysyl- D-alanyl-diphosphoundecaprenol + UMP(2-)  (intracellular)
   Genes: MetaCyc_GJBB_1649_MONOMER

594. MNXR62269_i, EC 2.7.8.-
   UDP-N-acetylmuramoyl-L-alanyl-D-glutamyl-6-carboxy-L-lysyl-D-alanyl-D-alanine + trans,octacis-decaprenyl phosphate <=> N-acetylmuramoyl-pentapeptide-diphospho-decaprenol + UMP(2-)  (intracellular)
   Genes: MetaCyc_GJBB_1649_MONOMER

595. MNXR62270_i, EC 2.4.1.227
   H(+) + N-acetylglucosamine--N-acetylmuramyl-(pentapeptide) pyrophosphoryl-decaprenol + UDP <=> N-acetylmuramoyl-pentapeptide-diphospho-decaprenol + UDP-N-acetyl-alpha-D-glucosamine(2-)  (intracellular)
   Genes: MetaCyc_GJBB_1651_MONOMER

596. UDP-N-acetyl-D-glucosamine:undecaprenyl-phosphate N-acetyl-D-glucosamine phosphotransferase (MNXR39721_i), EC 2.7.8.33
   UDP-N-acetyl-alpha-D-glucosamine(2-) + ditrans,octacis-undecaprenyl phosphate <=> N-acetyl-D-glucosaminyldiphospho-ditrans,octacis-undecaprenol + UMP(2-)  (intracellular)
   Genes: MetaCyc_GJBB_2642_MONOMER

597. MNXR19851_i, EC 3.4.16.4
   D-alanine zwitterion + a N-acetylglucosamine--N-acetylmuramyl-(tetrapeptide) pyrophosphoryl-undecaprenol <=> a lipid II + H2O  (intracellular)
   Genes: MetaCyc_GJBB_3129_MONOMER

598. MNXR21182_i
   4 H2O + 2 a peptidoglycan dimer (mycobacteria) <=> H(+) + a peptidoglycan with D,D cross-links (mycobacteria) + 4 D-alanine zwitterion + ω, mono-trans,octa-cis-decaprenyl diphosphate  (intracellular)
   Genes: MetaCyc_GJBB_815_MONOMER

599. MNXR21372_i, EC 2.4.1.-
   H(+) + ω, mono-trans,octa-cis-decaprenyl diphosphate + a peptidoglycan dimer (mycobacteria) <=> 2 N-acetylglucosamine--N-acetylmuramyl-(pentapeptide) pyrophosphoryl-decaprenol  (intracellular)
   Genes: MetaCyc_GJBB_815_MONOMER

600. MNXR21181_i
   4 H2O + 2 a peptidoglycan dimer (mycobacteria) <=> H(+) + a peptidoglycan with L,D cross-links (mycobacteria) + 4 D-alanine zwitterion + ω, mono-trans,octa-cis-decaprenyl diphosphate  (intracellular)

601. UDP-N-acetylmuramoyl-L-alanyl-D-glutamyl-6-carboxy-L-lysyl-D-alanyl-D-alanine carboxypeptidase (MNXR60968_i), EC 3.4.17.8
   D-alanine zwitterion + UDP-N-acetylmuramoyl-L-alanyl-D-glutamyl-meso-2,6-diaminoheptanedioate-D-alanine(4-) <=> UDP-N-acetylmuramoyl-L-alanyl-D-glutamyl-6-carboxy-L-lysyl-D-alanyl-D-alanine + H2O  (intracellular)
   Genes: MetaCyc_GJBB_3129_MONOMER or MetaCyc_GJBB_3427_MONOMER

602. MNXR61525_i, EC 2.4.1.129
   undecaprenyldiphosphonato-N-acetyl-(N-acetylglucosaminyl)muramoyl-L-alanyl-gamma-D-glutamyl-L-lysyl-D-alanyl-D-alanine + peptidoglycan <=> peptidoglycan + Undecaprenyl diphosphate  (intracellular)

603. MNXR61699_i, EC 3.2.1.17
   H2O + peptidoglycan <=> N-acetyl-D-glucosamine + a peptidoglycan with cleaved N-acetyl-glucosamine  (intracellular)
   Genes: MetaCyc_GJBB_2422_MONOMER

604. MNXR63920_i, EC 2.4.1.129
   H(+) + a peptidoglycan dimer (meso-diaminopimelate containing) + Undecaprenyl diphosphate <=> 2 N-acetylmuramoyl-L-alanyl-D-glutamyl-meso-2,6-diaminopimelyl-D-alanyl-D-alanine-diphosphoundecaprenyl-N-acetylglucosamine  (intracellular)

605. MNXR20334_i
   CoA + an apo aryl-carrier protein + APO-ENTB <=> ENTB-CPLX + a holo aryl-carrier protein + adenosine 3',5'-bisphosphate  (intracellular)
   Genes: MetaCyc_GJBB_2637_MONOMER

606. MNXR21150_i
   CoA + VC0771-MONOMER <=> CPLX-7944 + adenosine 3',5'-bisphosphate  (intracellular)
   Genes: MetaCyc_GJBB_2637_MONOMER

607. RXN-13908
   10-formyltetrahydrofolate-4a-carbinolamine: C20H21N7O8 <=> q-10-formyldihydrofolate: C20H19N7O7 + H2O  (intracellular)
   Genes: MetaCyc_GJBB_3725_MONOMER

608. MNXR63871_i
   ADP + single-stranded DNA + phosphate <=> a supercoiled duplex DNA + ATP  (intracellular)
   Genes: MetaCyc_GJBB_506_MONOMER or MetaCyc_GJBB_557_MONOMER or MetaCyc_GJBB_779_MONOMER or MetaCyc_GJBB_1354_MONOMER or MetaCyc_GJBB_3127_MONOMER

609. MNXR56429_i, EC 3.1.3.3
   H(+) + serine zwitterion + phosphate <=> H(+) + O-phosphonatooxyserine(2-) + H2O  (intracellular)
   Genes: MetaCyc_GJBB_1739_MONOMER

610. ATP:protein phosphotransferase (MNXR59119_i), EC 2.7.1.13, 2.7.11.1, 2.7.11.10, 2.7.11.11, 2.7.11.12, 2.7.11.13, 2.7.11.17, 2.7.11.21, 2.7.11.22, 2.7.11.24, 2.7.11.25, 2.7.11.30, 2.7.11.8, 2.7.11.9, 2.7.12.1, 2.7.12.2
   ATP + protein polypeptide chain <=> a phosphoprotein + ADP  (intracellular)
   Genes: MetaCyc_GJBB_3480_MONOMER or MetaCyc_GJBB_940_MONOMER or MetaCyc_GJBB_1069_MONOMER or MetaCyc_GJBB_1130_MONOMER or MetaCyc_GJBB_1959_MONOMER or MetaCyc_GJBB_2084_MONOMER or MetaCyc_GJBB_2102_MONOMER or MetaCyc_GJBB_2504_MONOMER

611. MNXR2316_i, EC 6.3.3.2
   (6R)-5,10-methenyltetrahydrofolate + ADP + phosphate <=> (6S)-5-formyltetrahydrofolate(2-) + ATP  (intracellular)
   Genes: MetaCyc_GJBB_1007_MONOMER

612. MNXR24216_i, EC 3.2.2.20
   3-methyladenine + a DNA containing a purinic site <=> a DNA with alkylated adenine + H2O  (intracellular)
   Genes: MetaCyc_GJBB_3043_MONOMER

613. MNXR24206_i, EC 2.7.7.-
   an insertion sequence element IS30 <=> an insertion sequence IS30 with integrated transposon  (intracellular)
   Genes: MetaCyc_GJBB_3472_MONOMER or MetaCyc_GJBB_3493_MONOMER or MetaCyc_GJBB_3636_MONOMER or MetaCyc_GJBB_3637_MONOMER or MetaCyc_GJBB_3641_MONOMER or MetaCyc_GJBB_3642_MONOMER or MetaCyc_GJBB_3694_MONOMER or MetaCyc_GJBB_3700_MONOMER or MetaCyc_GJBB_3701_MONOMER or MetaCyc_GJBB_3733_MONOMER or MetaCyc_GJBB_3734_MONOMER or MetaCyc_GJBB_570_MONOMER or MetaCyc_GJBB_578_MONOMER or MetaCyc_GJBB_1408_MONOMER or MetaCyc_GJBB_1409_MONOMER or MetaCyc_GJBB_1422_MONOMER or MetaCyc_GJBB_1439_MONOMER or MetaCyc_GJBB_1450_MONOMER or MetaCyc_GJBB_1453_MONOMER or MetaCyc_GJBB_1454_MONOMER or MetaCyc_GJBB_1468_MONOMER or MetaCyc_GJBB_1557_MONOMER or MetaCyc_GJBB_2163_MONOMER or MetaCyc_GJBB_2164_MONOMER or MetaCyc_GJBB_2183_MONOMER or MetaCyc_GJBB_2184_MONOMER or MetaCyc_GJBB_2470_MONOMER or MetaCyc_GJBB_2529_MONOMER or MetaCyc_GJBB_2656_MONOMER or MetaCyc_GJBB_2657_MONOMER or MetaCyc_GJBB_2957_MONOMER or MetaCyc_GJBB_2997_MONOMER or MetaCyc_GJBB_2998_MONOMER or MetaCyc_GJBB_3453_MONOMER

614. RXN-14006
   S-methyl-5-thio-D-ribulose 1-phosphate(2-) <=> 1-methylthio-xylulose 5-phosphate: C6H11O7PS  (intracellular)

615. MNXR62606_i, EC 3.1.1.29
   H2O + Asn-tRNA(Asn) <=> 2 H(+) + L-asparagine zwitterion + tRNA(Asn)  (intracellular)
   Genes: MetaCyc_GJBB_1756_MONOMER or MetaCyc_GJBB_1912_MONOMER or MetaCyc_GJBB_3031_MONOMER

616. MNXR61873_i, EC 3.1.1.29
   H2O + N-substituted aminoacyl-tRNA <=> an N-substituted amino acid + polynucleotide  (intracellular)
   Genes: MetaCyc_GJBB_1756_MONOMER or MetaCyc_GJBB_1912_MONOMER or MetaCyc_GJBB_3031_MONOMER

617. MNXR63853_i
   polynucleotide <=> tRNA containing 5,6-dihydrouridine  (intracellular)
   Genes: MetaCyc_GJBB_7_MONOMER or MetaCyc_GJBB_2835_MONOMER

618. L-Leucyl-tRNA:protein leucyltransferase (MNXR59540_i), EC 2.3.2.6
   Leu-tRNA(Leu) + protein polypeptide chain <=> L-leucyl-protein + polynucleotide  (intracellular)
   Genes: MetaCyc_GJBB_97_MONOMER

619. MNXR49556_i
   an epoxyqueuosine34 in tRNA <=> queuosine at position 34 of a tRNA  (intracellular)
   Genes: MetaCyc_GJBB_2006_MONOMER

620. D-glycero-beta-D-manno-heptose-7-phosphate aldose-ketose-isomerase (MNXR19002_i), EC 5.3.1.28
   sedoheptulose 7-phosphate(2-) <=> D-glycero-D-manno-heptose 7-phosphate  (intracellular)
   Genes: MetaCyc_GJBB_1259_MONOMER or MetaCyc_GJBB_1690_MONOMER

621. MNXR63109_i
   H2O + a lipopolysaccharide <=> O-polysaccharide + lipid A-core  (intracellular)
   Genes: MetaCyc_GJBB_1687_MONOMER

622. MNXR63909_i
   colanic acid + lipid A-core <=> MLPS + H2O  (intracellular)
   Genes: MetaCyc_GJBB_1687_MONOMER

623. glycinamide ribonucleotide transformylase (MNXR2552_i), EC 2.1.2.-
   H(+) + N(2)-formyl-N(1)-(5-phospho-D-ribosyl)glycinamide(2-) + ADP + phosphate <=> ATP + formate + N(1)-(5-phospho-D-ribosyl)glycinamide(1-)  (intracellular)
   Genes: MetaCyc_GJBB_1855_MONOMER or MetaCyc_GJBB_3380_MONOMER

624. GTP 7,8-8,9-dihydrolase (MNXR2834_i), EC 3.5.4.16
   H2O + GTP <=> H(+) + formate + 7,8-dihydroneopterin 3'-triphosphate(4-)  (intracellular)
   Genes: MetaCyc_GJBB_3372_MONOMER

625. Formyl-L-methionyl peptide amidohydrolase (MNXR7342_i), EC 3.5.1.88
   H2O + formyl-L-methionyl peptide <=> H(+) + formate + methionyl peptide  (intracellular)
   Genes: MetaCyc_GJBB_1994_MONOMER

626. MNXR21669_i, EC 4.2.1.-
   H2O + 5-chloro-4-hydroxy-2-oxopentanoate <=> 5-chloro-5-deoxy-D-ribonate  (intracellular)
   Genes: MetaCyc_GJBB_2393_MONOMER

627. MNXR62029_i, EC 4.2.1.17
   H2O + methylacrylyl-CoA <=> 3-hydroxy-2-methylpropanoyl-CoA(4-)  (intracellular)
   Genes: MetaCyc_GJBB_65_MONOMER or MetaCyc_GJBB_744_MONOMER or MetaCyc_GJBB_833_MONOMER or MetaCyc_GJBB_1841_MONOMER or MetaCyc_GJBB_2685_MONOMER or MetaCyc_GJBB_2907_MONOMER

628. MNXR63859_i, EC 3.1.11.5
   double-stranded DNA <=> a 5'-phosphooligonucleotide  (intracellular)
   Genes: MetaCyc_GJBB_780_MONOMER or MetaCyc_GJBB_781_MONOMER or MetaCyc_GJBB_782_MONOMER

629. MNXR19964_i, EC 3.5.1.98
   N(6)-acetyl-L-lysine zwitterion + a deacetylated histone <=> an acetylated histone  (intracellular)
   Genes: MetaCyc_GJBB_742_MONOMER or MetaCyc_GJBB_2362_MONOMER

630. MNXR48354_i, EC 5.4.99.12
   a tRNA pseudouridine38-40 <=> a tRNA uridine38-40  (intracellular)
   Genes: MetaCyc_GJBB_765_MONOMER

631. MNXR9193_i, EC 5.4.99.28
   a tRNA pseudouridine32 <=> a tRNA uridine32  (intracellular)
   Genes: MetaCyc_GJBB_189_MONOMER or MetaCyc_GJBB_1190_MONOMER or MetaCyc_GJBB_2342_MONOMER

632. MNXR9197_i, EC 5.4.99.20
   a 23S rRNA pseudouridine2457 <=> a 23S rRNA uridine2457  (intracellular)
   Genes: MetaCyc_GJBB_189_MONOMER or MetaCyc_GJBB_1190_MONOMER or MetaCyc_GJBB_2342_MONOMER

633. MNXR62102_i, EC 2.5.1.17
   ATP + cob(I)yrinate a,c-diamide <=> adenosylcob(III)yrinate a,c-diamide + triphosphate(4-)  (intracellular)
   Genes: MetaCyc_GJBB_3584_MONOMER

634. MNXR9199_i, EC 5.4.99.22
   a pseudouridine2605 in 23S rRNA <=> a 23S rRNA uridine2605  (intracellular)
   Genes: MetaCyc_GJBB_189_MONOMER or MetaCyc_GJBB_1190_MONOMER or MetaCyc_GJBB_2342_MONOMER

635. MNXR21745_i, EC 5.4.99.24
   a 23S rRNA pseudouridine955/2504/2580 <=> a 23S rRNA uridine955/2504/2580  (intracellular)
   Genes: MetaCyc_GJBB_189_MONOMER or MetaCyc_GJBB_1190_MONOMER or MetaCyc_GJBB_2342_MONOMER

636. MNXR9198_i, EC 5.4.99.21
   a 23S rRNA pseudouridine2604 <=> a uridine2604 in 23S rRNA  (intracellular)
   Genes: MetaCyc_GJBB_189_MONOMER or MetaCyc_GJBB_1190_MONOMER or MetaCyc_GJBB_2342_MONOMER

637. MNXR61880_i, EC 2.3.2.8
   protein polypeptide chain + Arg-tRNA(Arg) <=> tRNA(Arg) + a [protein]-L-arginine  (intracellular)
   Genes: MetaCyc_GJBB_1588_MONOMER

638. MNXR21744_i, EC 5.4.99.23
   a 23S rRNA pseudouridine1911/1915/1917 <=> a 23S rRNA uridine1911/1915/1917  (intracellular)
   Genes: MetaCyc_GJBB_189_MONOMER or MetaCyc_GJBB_1190_MONOMER or MetaCyc_GJBB_2342_MONOMER

639. MNXR11325_i, EC 2.7.8.26
   H(+) + GMP(3-) + adenosylcobalamin 5'-phosphate <=> adenosylcobinamide-GDP + alpha-ribazole 5'-phosphate(2-)  (intracellular)
   Genes: MetaCyc_GJBB_3329_MONOMER

640. MNXR9190_i, EC 5.4.99.25
   a tRNA pseudouridine55 <=> a tRNA uridine55  (intracellular)
   Genes: MetaCyc_GJBB_1863_MONOMER or MetaCyc_GJBB_2231_MONOMER

641. MNXR61838_i, EC 5.99.1.3
   ATP + double-stranded DNA <=> a negatively supercoiled DNA + ADP + phosphate  (intracellular)
   Genes: MetaCyc_GJBB_5_MONOMER or MetaCyc_GJBB_6_MONOMER or MetaCyc_GJBB_3319_MONOMER or MetaCyc_GJBB_3320_MONOMER

642. MNXR20040_i, EC 5.99.1.2
   a negatively supercoiled DNA <=> a relaxed DNA  (intracellular)
   Genes: MetaCyc_GJBB_1385_MONOMER

643. MNXR37951_i, EC 2.-.-.-
   H(+) + ADP + (heptosyl)2-Kdo2-lipid A <=> ADP-L-glycero-beta-D-manno-heptose + heptosyl-Kdo2-lipid A  (intracellular)
   Genes: MetaCyc_GJBB_2192_MONOMER

644. MNXR24228_i, EC 3.5.1.28
   GlcNAc-1,6-anhMurNAc-L-Ala-γ-D-Glu-DAP-D-Ala + H2O <=> N-acetyl-β-D-glucosamine(anhydrous)-N-acetylmuramate + L-alanyl-gamma-D-glutamyl-meso-diaminopimelate-D-alanine  (intracellular)
   Genes: MetaCyc_GJBB_388_MONOMER or MetaCyc_GJBB_2739_MONOMER

645. MNXR61929_i, EC 4.1.99.3
   cyclobutadipyrimidine <=> DNA-Adjacent-Pyrimidines  (intracellular)
   Genes: MetaCyc_GJBB_2162_MONOMER

646. AMINOPARATHION-PHOSPHATASE-RXN
   amino-parathion: C10H16NO3PS + H2O <=> H(+) + diethylthiophosphate + 4-aminophenol  (intracellular)
   Genes: MetaCyc_GJBB_337_MONOMER

647. MNXR23433_i, EC 3.1.8.1
   H2O + parathion-methyl <=> 2 H(+) + dimethylthiophosphate + 4-nitrophenolate  (intracellular)
   Genes: MetaCyc_GJBB_337_MONOMER

648. MNXR63919_i
   3-trans,5-cis-tetradecadienoyl-CoA <=> 2-trans,5-cis-tetradecadienoyl-CoA  (intracellular)

649. MNXR24269_i
   H2O + 2-trans,5-cis-tetradecadienoyl-CoA <=> 3-hydroxy-5-cis-tetradecenoyl-CoA  (intracellular)
   Genes: MetaCyc_GJBB_65_MONOMER or MetaCyc_GJBB_744_MONOMER or MetaCyc_GJBB_833_MONOMER or MetaCyc_GJBB_1841_MONOMER or MetaCyc_GJBB_2685_MONOMER or MetaCyc_GJBB_2907_MONOMER

650. MNXR20475_i, EC 2.7.1.95
   H(+) + a kanamycin-3-phosphate + ADP <=> kanamycins + ATP  (intracellular)
   Genes: MetaCyc_GJBB_2682_MONOMER

651. MNXR24096_i, EC 1.14.13.105
   H(+) + 3-isopropenyl-6-oxoheptanoate <=> 7-hydroxy-4-isopropenyl-7-methyloxepan-2-one  (intracellular)

652. MNXR63184_i
   2-acylglycerol <=> a monoacylglycerol  (intracellular)

653. MNXR63918_i, EC 3.1.2.-
   H2O + 3-trans,5-cis-tetradecadienoyl-CoA <=> H(+) + CoA + 3-trans,5-cis-tetradecadienoate  (intracellular)
   Genes: MetaCyc_GJBB_2092_MONOMER

654. RXN-14056
   (R)-methylmalonate-semialdehyde <=> (S)-methylmalonate semialdehyde  (intracellular)

655. MNXR63002_i
   2-Hydroxy-2,4-pentadienoate <=> (3Z)-2-oxopent-3-enoate  (intracellular)

656. MNXR49336_i, EC 5.2.1.8
   peptidylproline (ω = 180) <=> peptidylproline (ω = 0)  (intracellular)
   Genes: MetaCyc_GJBB_1675_MONOMER or MetaCyc_GJBB_1784_MONOMER or MetaCyc_GJBB_2068_MONOMER or MetaCyc_GJBB_2082_MONOMER or MetaCyc_GJBB_2090_MONOMER

657. MNXR24190_i, EC 6.5.1.-
   a 3' half-tRNA molecule with a hydroxyl on its 5' end <=> a ligated tRNA  (intracellular)
   Genes: MetaCyc_GJBB_98_MONOMER

658. MNXR24194_i, EC 5.99.1.-
   a DNA segment <=> a DNA segment in reverse orientation  (intracellular)
   Genes: MetaCyc_GJBB_332_MONOMER or MetaCyc_GJBB_1770_MONOMER or MetaCyc_GJBB_1911_MONOMER or MetaCyc_GJBB_2030_MONOMER

659. BIOMASS_REACTION
   glycine + L-tyrosine zwitterion + L-aspartate(1-) + L-lysinium(1+) + L-threonine zwitterion + L-isoleucine zwitterion + L-leucine zwitterion + L-valine zwitterion + L-argininium(1+) + L-asparagine zwitterion + glutamate(1-) + L-glutamine zwitterion + L-proline + L-histidine zwitterion + L-alanine zwitterion + L-serine + L-cysteine zwitterion + L-methionine zwitterion + L-phenylalanine + L-tryptophan zwitterion + AMP + GMP(3-) + CMP + UMP(2-) + dAMP + dGMP(2-) + dCMP(2-) + dTMP + glycogen + ATP => ADP + phosphate + biomass  (biomass)

660. MNXR19827_i, EC 3.4.11.-, 3.4.11.2, 3.4.21.-
   polypeptide <=> 2 polypeptide  (intracellular)
   Genes: MetaCyc_GJBB_3602_MONOMER or MetaCyc_GJBB_3603_MONOMER or MetaCyc_GJBB_657_MONOMER or MetaCyc_GJBB_1722_MONOMER or MetaCyc_GJBB_1797_MONOMER or MetaCyc_GJBB_2383_MONOMER or MetaCyc_GJBB_3070_MONOMER

661. MNXR20341_i, EC 3.6.1.11
   H2O + long chain polyphosphate <=> long chain polyphosphate + phosphate  (intracellular)
   Genes: MetaCyc_GJBB_2245_MONOMER

662. MNXR20651_i, EC 2.7.4.1
   ATP + long chain polyphosphate <=> long chain polyphosphate + ADP  (intracellular)
   Genes: MetaCyc_GJBB_364_MONOMER or MetaCyc_GJBB_2758_MONOMER